SRR9220773.asm1 (Gibbons-Lab/2021_microbiome_course_data): Cell Envelope Biosynthesis
Organism: an organism or community that the file does not name
46 reactions and 24 genes.
The model file names no subsystems; reactions are grouped by the subsystem or pathway that their identifiers have in BiGG, VMH, KEGG or MetaCyc, so a group may be only a fragment of its pathway.

reaction | equation | compartment | EC | gene rule | PMID
ALAALAr: D-alanine-D-alanine ligase (reversible) | 2 D-Alanine + ATP ⇌ ADP + D-Alanyl-D-alanine + H+ + Phosphate | cytosol | 6.3.2.4 | k141_20_883 | -
UGMDDS: UDP-N-acetylmuramoyl-L-alanyl-D-glutamyl-meso-2,6-diaminopimeloyl-D-alanyl-D-alanine synthetase | D-Alanyl-D-alanine + ATP + UDP-N-acetylmuramoyl-L-alanyl-D-gamma-glutamyl-meso-2,6-diaminopimelate → ADP + H+ + Phosphate + UDP-N-acetylmuramoyl-L-alanyl-D-glutamyl-meso-2,6-diaminopimeloyl-D-alanyl-D-alanine | cytosol | 6.3.2.10 | k141_22_84 | -
PAPPT3: Phospho-N-acetylmuramoyl-pentapeptide-transferase (meso-2,6-diaminopimelate) | Undecaprenyl phosphate + UDP-N-acetylmuramoyl-L-alanyl-D-glutamyl-meso-2,6-diaminopimeloyl-D-alanyl-D-alanine → Undecaprenyl-diphospho-N-acetylmuramoyl-L-alanyl-D-glutamyl-meso-2,6-diaminopimeloyl-D-alanyl-D-alanine + UMP | cytosol | 2.7.8.13 | k141_22_83 | -
UAGPT3: UDP-N-acetylglucosamine-N-acetylmuramyl-(pentapeptide)pyrophosphoryl-undecaprenol N-acetylglucosamine transferase | UDP-N-acetyl-D-glucosamine + Undecaprenyl-diphospho-N-acetylmuramoyl-L-alanyl-D-glutamyl-meso-2,6-diaminopimeloyl-D-alanyl-D-alanine → H+ + Undecaprenyl-diphospho-N-acetylmuramoyl-(N-acetylglucosamine)-L-ala-D-glu-meso-2,6-diaminopimeloyl-D-ala-D-ala + UDP | cytosol | 2.4.1.227 | k141_22_80 | -
FACOAE100: Fatty-acid-CoA thioesterase (decanoate) | Decanoyl-CoA (n-C10:0CoA) + H2O → CoA + Decanoate (n-C10:0) + H+ | cytosol | 3.1.2.2 | k141_20_654 | -
FACOAE80: Fatty-acid-CoA thioesterase (octanoate) | H2O + Octanoyl-CoA (n-C8:0CoA) → CoA + H+ + Octanoate (n-C8:0) | cytosol | - | k141_20_654 | -
AACPS9: Acyl-[acyl-carrier-protein] synthetase  (n-C8:0) | Acyl carrier protein + ATP + Octanoate (n-C8:0) → AMP + Octanoyl-ACP (n-C8:0ACP) + Diphosphate | cytosol | 6.2.1. | k141_15_67 | -
FA80ACPHi: Fatty-acyl-ACP hydrolase | H2O + Octanoyl-ACP (n-C8:0ACP) → Acyl carrier protein + H+ + Octanoate (n-C8:0) | cytosol | 3.1.2.21 | - | -
AACPS2: Acyl-[acyl-carrier-protein] synthetase  (n-C14:1) | Acyl carrier protein + ATP + Tetradecenoate (n-C14:1) → AMP + Diphosphate + Cis-tetradec-7-enoyl-[acyl-carrier protein] (n-C14:1) | cytosol | 6.2.1.20 | k141_15_67 | -
FA141ACPHi: Fatty-acyl-ACP hydrolase | H2O + Cis-tetradec-7-enoyl-[acyl-carrier protein] (n-C14:1) → Acyl carrier protein + H+ + Tetradecenoate (n-C14:1) | cytosol | 3.1.2.14 | k141_20_819 | -
AACPS4: Acyl-[acyl-carrier-protein] synthetase  (n-C16:1) | Acyl carrier protein + ATP + Hexadecenoate (n-C16:1) → AMP + Cis-hexadec-9-enoyl-[acyl-carrier protein] (n-C16:1) + Diphosphate | cytosol | - | k141_15_67 | -
FA161ACPHi: Fatty-acyl-ACP hydrolase | H2O + Cis-hexadec-9-enoyl-[acyl-carrier protein] (n-C16:1) → Acyl carrier protein + H+ + Hexadecenoate (n-C16:1) | cytosol | 3.1.2.14 | k141_20_819 | -
AACPS7: Acyl-[acyl-carrier-protein] synthetase  (n-C12:0) | Acyl carrier protein + ATP + Dodecanoate (n-C12:0) → AMP + Dodecanoyl-ACP (n-C12:0ACP) + Diphosphate | cytosol | 6.2.1. | k141_15_67 | -
FA120ACPHi: Fatty-acyl-ACP hydrolase | Dodecanoyl-ACP (n-C12:0ACP) + H2O → Acyl carrier protein + Dodecanoate (n-C12:0) + H+ | cytosol | 3.1.2.21 | k141_20_819 | -
FACOAL120t2pp: Fatty-acid-CoA ligase (dodecanoate transport via vectoral Co-A coupling) | ATP [cytosol] + CoA [cytosol] + Dodecanoate (n-C12:0) [periplasm] + H+ [periplasm] → AMP [cytosol] + Dodecanoyl-CoA (n-C12:0CoA) [cytosol] + H+ [cytosol] + Diphosphate [cytosol] | several | - | k141_20_120 or k141_20_301 | -
FACOAE120: Fatty-acid-CoA thioesterase (dodecanoate) | Dodecanoyl-CoA (n-C12:0CoA) + H2O → CoA + Dodecanoate (n-C12:0) + H+ | cytosol | 3.1.2.2 | k141_20_654 | -
FACOAL140t2pp: Fatty-acid-CoA ligase (tetradecanoate transport via vectoral Co-A coupling) | ATP [cytosol] + CoA [cytosol] + H+ [periplasm] + Tetradecanoate (n-C14:0) [periplasm] → AMP [cytosol] + H+ [cytosol] + Diphosphate [cytosol] + Tetradecanoyl-CoA (n-C14:0CoA) [cytosol] | several | - | k141_20_120 or k141_20_301 | -
FACOAE140: Fatty-acid-CoA thioesterase (tetradecanoate) | H2O + Tetradecanoyl-CoA (n-C14:0CoA) → CoA + H+ + Tetradecanoate (n-C14:0) | cytosol | 3.1.2.2 | k141_20_654 | -
FACOAL141t2pp: Fatty-acid-CoA ligase (tetradecenoate transport via vectoral Co-A coupling) | ATP [cytosol] + CoA [cytosol] + H+ [periplasm] + Tetradecenoate (n-C14:1) [periplasm] → AMP [cytosol] + H+ [cytosol] + Diphosphate [cytosol] + Tetradecenoyl-CoA (n-C14:1CoA) [cytosol] | several | - | k141_20_120 or k141_20_301 | -
FACOAE141: Fatty-acid-CoA thioesterase (tetradecenoate) | H2O + Tetradecenoyl-CoA (n-C14:1CoA) → CoA + H+ + Tetradecenoate (n-C14:1) | cytosol | - | k141_20_654 | -
FACOAL160t2pp: Fatty-acid-CoA ligase (hexadecanoate transport via vectoral Co-A coupling) | ATP [cytosol] + CoA [cytosol] + H+ [periplasm] + Hexadecanoate (n-C16:0) [periplasm] → AMP [cytosol] + H+ [cytosol] + Palmitoyl-CoA (n-C16:0CoA) [cytosol] + Diphosphate [cytosol] | several | - | k141_20_120 or k141_20_301 | -
FACOAE160: Fatty-acid-CoA thioesterase (hexadecanoate) | H2O + Palmitoyl-CoA (n-C16:0CoA) → CoA + H+ + Hexadecanoate (n-C16:0) | cytosol | 3.1.2.2, 3.1.2.22 | k141_20_654 | -
FACOAL161t2pp: Fatty-acid-CoA ligase (hexadecenoate transport via vectoral Co-A coupling) | ATP [cytosol] + CoA [cytosol] + H+ [periplasm] + Hexadecenoate (n-C16:1) [periplasm] → AMP [cytosol] + H+ [cytosol] + Hexadecenoyl-CoA (n-C16:1CoA) [cytosol] + Diphosphate [cytosol] | several | - | k141_20_120 or k141_20_301 | -
FACOAE161: Fatty-acid-CoA thioesterase (hexadecenoate) | H2O + Hexadecenoyl-CoA (n-C16:1CoA) → CoA + H+ + Hexadecenoate (n-C16:1) | cytosol | - | k141_20_654 | -
FACOAL180t2pp: Fatty-acid-CoA ligase (octadecanoate transport via vectoral Co-A coupling) | ATP [cytosol] + CoA [cytosol] + H+ [periplasm] + Octadecanoate (n-C18:0) [periplasm] → AMP [cytosol] + H+ [cytosol] + Diphosphate [cytosol] + Stearoyl-CoA (n-C18:0CoA) [cytosol] | several | - | k141_20_120 or k141_20_301 | -
FACOAE180: Fatty-acid-CoA thioesterase (octadecanoate) | H2O + Stearoyl-CoA (n-C18:0CoA) → CoA + H+ + Octadecanoate (n-C18:0) | cytosol | 3.1.2.2 | k141_20_654 | -
FACOAL181t2pp: Fatty-acid-CoA ligase (octadecenoate transport via vectoral Co-A coupling) | ATP [cytosol] + CoA [cytosol] + H+ [periplasm] + Octadecenoate (n-C18:1) [periplasm] → AMP [cytosol] + H+ [cytosol] + Octadecenoyl-CoA (n-C18:1CoA) [cytosol] + Diphosphate [cytosol] | several | - | k141_20_120 or k141_20_301 | -
FACOAE181: Fatty-acid-CoA thioesterase (octadecenoate) | H2O + Octadecenoyl-CoA (n-C18:1CoA) → CoA + H+ + Octadecenoate (n-C18:1) | cytosol | - | k141_20_654 | -
FACOAL60t2pp: Fatty-acid-CoA ligase (hexanoate transport via vectoral Co-A coupling) | ATP [cytosol] + CoA [cytosol] + H+ [periplasm] + Hexanoate (n-C6:0) [periplasm] → AMP [cytosol] + H+ [cytosol] + Hexanoyl-CoA (n-C6:0CoA) [cytosol] + Diphosphate [cytosol] | several | - | k141_20_120 or k141_20_301 | -
FACOAE60: Fatty-acid-CoA thioesterase (hexanoate) | H2O + Hexanoyl-CoA (n-C6:0CoA) → CoA + H+ + Hexanoate (n-C6:0) | cytosol | - | k141_20_654 | -
G1PACT: Glucosamine-1-phosphate N-acetyltransferase | Acetyl-CoA + D-Glucosamine 1-phosphate → N-Acetyl-D-glucosamine 1-phosphate + CoA + H+ | cytosol | 2.3.1.157, 2.3.1.4 | k141_20_234 | -
UAGDP: UDP-N-acetylglucosamine diphosphorylase | N-Acetyl-D-glucosamine 1-phosphate + H+ + UTP → Diphosphate + UDP-N-acetyl-D-glucosamine | cytosol | 2.7.7.23 | k141_20_234 | -
UAGCVT: UDP-N-acetylglucosamine 1-carboxyvinyltransferase | Phosphoenolpyruvate + UDP-N-acetyl-D-glucosamine → Phosphate + UDP-N-acetyl-3-O-(1-carboxyvinyl)-D-glucosamine | cytosol | 2.5.1.7 | k141_20_886 | -
UAPGR: UDP-N-acetylenolpyruvoylglucosamine reductase | H+ + NADPH + UDP-N-acetyl-3-O-(1-carboxyvinyl)-D-glucosamine → NADP+ + UDP-N-acetylmuramate | cytosol | 1.3.1.98 | k141_20_780 | -
UAMAS: UDP-N-acetylmuramoyl-L-alanine synthetase | L-Alanine + ATP + UDP-N-acetylmuramate → ADP + H+ + Phosphate + UDP-N-acetylmuramoyl-L-alanine | cytosol | 6.3.2.8 | k141_20_973 or k141_22_79 | -
UAMAGS: UDP-N-acetylmuramoyl-L-alanyl-D-glutamate synthetase | ATP + D-Glutamate + UDP-N-acetylmuramoyl-L-alanine → ADP + H+ + Phosphate + UDP-N-acetylmuramoyl-L-alanyl-D-glutamate | cytosol | 6.3.2.9 | k141_22_82 | -
UAAGDS: UDP-N-acetylmuramoyl-L-alanyl-D-glutamyl-meso-2,6-diaminopimelate synthetase | Meso-2,6-Diaminoheptanedioate + ATP + UDP-N-acetylmuramoyl-L-alanyl-D-glutamate → ADP + H+ + Phosphate + UDP-N-acetylmuramoyl-L-alanyl-D-gamma-glutamyl-meso-2,6-diaminopimelate | cytosol | 6.3.2.13 | k141_22_65 or k141_22_82 or k141_22_84 | -
GALUi: UTP-glucose-1-phosphate uridylyltransferase (irreversible) | D-Glucose 1-phosphate + H+ + UTP → Diphosphate + UDPglucose | cytosol | 2.7.7.64, 2.7.7.9 | k141_20_159 or k141_8_18 | -
GF6PTA: Glutamine-fructose-6-phosphate transaminase | D-Fructose 6-phosphate + L-Glutamine → D-Glucosamine 6-phosphate + L-Glutamate | cytosol | 2.6.1.16 | k141_20_601 | -
PGAMT: Phosphoglucosamine mutase | D-Glucosamine 1-phosphate ⇌ D-Glucosamine 6-phosphate | cytosol | 5.4.2.10 | k141_7_3 | -
GLUR: Glutamate racemase | D-Glutamate ⇌ L-Glutamate | cytosol | 5.1.1.3 | k141_22_162 | -
MAN1PT2: Mannose-1-phosphate guanylyltransferase (GDP) | GDP + H+ + D-Mannose 1-phosphate → GDP-D-mannose + Phosphate | cytosol | 2.7.7.22 | k141_20_309 | -
GDPMNH: GDP-mannose mannosyl hydrolase | GDP-D-mannose + H2O → GDP + H+ + D-Mannose | cytosol | - | - | -
MI1PP: Myo-inositol 1-phosphatase | H2O + 1D-myo-Inositol 1-phosphate → Myo-Inositol + Phosphate | cytosol | 3.1.3.25 | k141_20_510 | -
UDCPDP: Undecaprenyl-diphosphatase | H2O + Undecaprenyl diphosphate → H+ + Phosphate + Undecaprenyl phosphate | cytosol | - | k141_20_170 | -
UDCPDPex: Undecaprenyl-diphosphatase (periplasm) | H2O + Undecaprenyl diphosphate → H+ + Phosphate + Undecaprenyl phosphate | extracellular space | - | k141_20_170 | -

Genes: k141_15_67, k141_20_883, k141_20_819, k141_20_654, k141_20_120, k141_20_301, k141_20_234, k141_20_159, k141_8_18, k141_20_601, k141_22_162, k141_20_309, k141_20_510, k141_22_83, k141_7_3, k141_22_65, k141_22_82, k141_22_84, k141_20_886, k141_22_80, k141_20_973, k141_22_79, k141_20_780, k141_20_170